Exchange and demand reactions in Helicobacter pylori PMSS1
Subsystem of 1431450.3 (emmamglass/PATHGENN), a genome-scale metabolic model of Helicobacter pylori PMSS1. It holds 51 reactions.

Boundary reactions, extracellular, both ways: Oxaloacetate; K+; Citrate; Cl-; L-Valine; Folate; Fe2+; Na+; L-Leucine; Guanosine; Ca2+; L-Tryptophan; Tetrathionate; PAN; Deoxycytidine; Mn2+; L-Asparagine; Mg; L-Tyrosine; L-Threonine; Adenosine; L-Methionine; L-Cysteine; L-Phenylalanine; BIOT; D-Fructose; Citrulline; Nicotinamide; Pyridoxol; Phosphate; Co2+; N2; L-Proline; Thiamin; Riboflavin; L-Histidine; H+; Sulfite; H2O; methymenaquinol 7; L-Alanine; L-Arginine; L-Aspartate; L-Glutamine; L-Glutamate; Glycine; L-Isoleucine; L-Lysine; L-Serine; D-Glucose.
Boundary reactions, cytosol, leaves the system: Biomass.